One subsystem of AGORA2 Bacillus cereus ISP2954, a genome-scale metabolic model of Bacillus cereus ISP2954, version 2.01: 16 reactions and 25 genes.

1. 4-amino-5-hydroxymethyl-2-methylpyrimidine synthetase
   5-amino-1-(5-phospho-D-ribosyl)imidazole + H2O -> 4-Amino-5-hydroxymethyl-2-methylpyrimidine + glycolaldehyde + 0.5 O2 + phosphate  (cytosol)
   Genes: IGU_RS29420
   MetaNetX MNXR80464

2. hydroxymethylpyrimidine kinase (ATP), EC 2.7.1.49
   4-Amino-5-hydroxymethyl-2-methylpyrimidine + ATP -> 4-Amino-2-methyl-5-phosphomethylpyrimidine + ADP + H+  (cytosol)
   Genes: IGU_RS01825
   MetaNetX MNXR2985

3. phosphomethylpyrimidine kinase, EC 2.7.4.7
   4-Amino-2-methyl-5-phosphomethylpyrimidine + ATP -> 2-Methyl-4-amino-5-hydroxymethylpyrimidine diphosphate + ADP  (cytosol)
   Genes: 1053215.3.909_18.peg
   MetaNetX MNXR69768

4. thiamine-phosphate diphosphorylase, EC 2.5.1.3
   2-Methyl-4-amino-5-hydroxymethylpyrimidine diphosphate + 4-Methyl-5-(2-phosphoethyl)-thiazole + H+ -> Diphosphate + Thiamin monophosphate  (cytosol)
   Genes: IGU_RS33935
   MetaNetX MNXR55960

5. thiamine-phosphate kinase, EC 2.7.4.16
   ATP + Thiamin monophosphate -> ADP + Thiamine diphosphate  (cytosol)

6. Thiamine-phosphate diphosphorylase
   2-Methyl-4-amino-5-hydroxymethylpyrimidine diphosphate + 4-Methyl-5-[2-(phosphonooxy)ethyl]-1,3-thiazole-2-carboxylate + 2 H+ <-> CO2 + Diphosphate + Thiamin monophosphate  (cytosol)
   Genes: 1053215.3.508_5.peg

7. 4-amino-2-methyl-5-phosphomethylpyrimidine synthetase
   5-amino-1-(5-phospho-D-ribosyl)imidazole + H2O + NAD+ -> 4-Amino-2-methyl-5-phosphomethylpyrimidine + 2 Formate + 3 H+ + NADH  (cytosol)
   MetaNetX MNXR68362

8. 4-amino-2-methyl-5-phosphomethylpyrimidine synthetase
   5-amino-1-(5-phospho-D-ribosyl)imidazole + S-Adenosyl-L-methionine -> 4-Amino-2-methyl-5-phosphomethylpyrimidine + carbon monoxide + 5-Deoxyadenosine + Formate + 2 H+ + L-methionine  (cytosol)
   Genes: 1053215.3.6401_16.peg

9. Glycine oxidase, EC 1.4.3.19
   Glycine + O2 -> Hydrogen peroxide + Iminoglycine  (cytosol)
   Genes: 1053215.3.905.peg
   MetaNetX MNXR94114

10. Thiazole synthase
   1-deoxy-D-xylulose 5-phosphate + Iminoglycine + Thiocarboxy-[ThiS protein] <-> 2-[(2R,5Z)-2-Carboxy-4-methylthiazol-5(2H)-ylidene]ethyl phosphate + 2 H2O + H+ + [ThiS protein]  (cytosol)
   Genes: 1053215.3.907.peg

11. Glycine oxidase, EC 1.4.3.19, 1.4.3.3
   Glycine + H2O + O2 -> glyoxylate + Hydrogen peroxide + Ammonium  (cytosol)
   Genes: IGU_RS01805 or WP_000333308.1

12. tRNA uracil 4-sulfurtransferase
   Adenylyl-[ThiS protein] + S-sulfanylcysteine-[IscS protein] + NADPH <-> AMP + HS-[IscS protein] + NADP+ + Thiocarboxy-[ThiS protein]  (cytosol)
   Genes: 1053215.3.5535_21.peg

13. thiazole phosphate synthesis
   ATP + L-cysteine + 1-deoxy-D-xylulose 5-phosphate + L-tyrosine -> 4-Hydroxy-benzyl alcohol + 4-Methyl-5-(2-phosphoethyl)-thiazole + L-alanine + AMP + CO2 + H2O + H+ + Diphosphate  (cytosol)
   Genes: unknown genes and IGU_RS01820 and (WP_000439894.1 or WP_000973772.1 or IGU_RS24150 or WP_001020760.1 or IGU_RS23980) and IGU_RS01810 and IGU_RS01815
   MetaNetX MNXR69971

14. Thiamin Pyrophosphokinase (Ec 2.7.6.2)
   ATP + Thiamin -> AMP + H+ + Thiamine diphosphate  (cytosol)
   Genes: IGU_RS21165
   KEGG R00619; MetaNetX MNXR104886

15. thiaminase, EC 3.5.99.2
   H2O + Thiamin -> 4-Amino-5-hydroxymethyl-2-methylpyrimidine + 4-Methyl-5-(2-hydroxyethyl)-thiazole + H+  (cytosol)
   Genes: IGU_RS13105 or (IGU_RS22205 or WP_001024212.1)
   MetaNetX MNXR5106

16. hydroxyethylthiazole kinase, EC 2.7.1.50
   4-Methyl-5-(2-hydroxyethyl)-thiazole + ATP -> 4-Methyl-5-(2-phosphoethyl)-thiazole + ADP + H+  (cytosol)
   Genes: IGU_RS33930 or WP_001056093.1
   MetaNetX MNXR2946

Subsystem: Thiamine metabolism